Riboflavin metabolism - Burkholderia pseudomallei MSHR305
KEGG pathway bpse00740
Organism: Burkholderia pseudomallei MSHR305 (Prokaryotes > Bacteria > Betaproteobacteria > Burkholderia)
Derived from the reference map by orthology, which does not show that the pathway is active here.
Class: Metabolism > Metabolism of cofactors and vitamins

Riboflavin biosynthesis, plants and bacteria, GTP => riboflavin/FMN/FAD (module M00125, partly present):
(1) GTP => 2,5-Diamino-6-(5-phospho-D-ribosylamino)pyrimidin-4(3H)-one. GTP + 4 H2O <=> Formate + 2,5-Diamino-6-(5-phospho-D-ribosylamino)pyrimidin-4(3H)-one + 2 Orthophosphate (R00425, EC 3.5.4.25). Catalysed by GTP cyclohydrolase II: ribA (BDL_4172), BDL_4408; 3,4-dihydroxy 2-butanone 4-phosphate synthase / GTP cyclohydrolase II: ribB (BDL_2821).
(2) 2,5-Diamino-6-(5-phospho-D-ribosylamino)pyrimidin-4(3H)-one => 5-Amino-6-(5'-phosphoribosylamino)uracil. 2,5-Diamino-6-(5-phospho-D-ribosylamino)pyrimidin-4(3H)-one + H2O <=> 5-Amino-6-(5'-phosphoribosylamino)uracil + Ammonia (R03459, EC 3.5.4.26). Catalysed by diaminohydroxyphosphoribosylaminopyrimidine deaminase / 5-amino-6-(5-phosphoribosylamino)uracil reductase: ribD (BDL_2824), ribD (BDL_4412).
(3) 5-Amino-6-(5'-phosphoribosylamino)uracil => 5-Amino-6-(5'-phospho-D-ribitylamino)uracil. 5-Amino-6-(5'-phospho-D-ribitylamino)uracil + NADP+ <=> 5-Amino-6-(5'-phosphoribosylamino)uracil + NADPH + H+ (R03458, EC 1.1.1.193). Catalysed by diaminohydroxyphosphoribosylaminopyrimidine deaminase / 5-amino-6-(5-phosphoribosylamino)uracil reductase: ribD.
(4) 5-Amino-6-(5'-phospho-D-ribitylamino)uracil => 5-Amino-6-(1-D-ribitylamino)uracil. Reaction R07280. No gene is listed for this step.
(5) New starting compound: D-Ribulose 5-phosphate => L-3,4-Dihydroxybutan-2-one 4-phosphate. D-Ribulose 5-phosphate <=> L-3,4-Dihydroxybutan-2-one 4-phosphate + Formate (R07281, EC 4.1.99.12). Catalysed by 3,4-dihydroxy 2-butanone 4-phosphate synthase: ribB (BDL_1326); 3,4-dihydroxy 2-butanone 4-phosphate synthase / GTP cyclohydrolase II: ribB.
(6) 5-Amino-6-(1-D-ribitylamino)uracil + L-3,4-Dihydroxybutan-2-one 4-phosphate => 6,7-Dimethyl-8-(D-ribityl)lumazine. 5-Amino-6-(1-D-ribitylamino)uracil + L-3,4-Dihydroxybutan-2-one 4-phosphate <=> 6,7-Dimethyl-8-(D-ribityl)lumazine + 2 H2O + Orthophosphate (R04457, EC 2.5.1.78). Catalysed by 6,7-dimethyl-8-ribityllumazine synthase: ribH (BDL_2820).
(7) 6,7-Dimethyl-8-(D-ribityl)lumazine => Riboflavin. 2 6,7-Dimethyl-8-(D-ribityl)lumazine <=> Riboflavin + 5-Amino-6-(1-D-ribitylamino)uracil (R00066, EC 2.5.1.9). Catalysed by riboflavin synthase: ribE (BDL_2823).
(8) Riboflavin => FMN. ATP + Riboflavin <=> ADP + FMN (R00549, EC 2.7.1.26). Catalysed by riboflavin kinase / FMN adenylyltransferase: ribF (BDL_1116).
(9) FMN => FAD. ATP + FMN <=> Diphosphate + FAD (R00161, EC 2.7.7.2). Catalysed by riboflavin kinase / FMN adenylyltransferase: ribF.

Further reactions:
- FMN => Reduced FMN. Reduced FMN + NAD+ <=> FMN + NADH + H+ (R05705, EC 1.5.1.36). Catalysed by flavin-dependent trigonelline monooxygenase, reductase component: BDL_191.
- Reduced FMN => Dimethylbenzimidazole. Reduced FMN + Oxygen <=> Dimethylbenzimidazole + D-Erythrose 4-phosphate + H2O (R09083, EC 1.13.11.79). Catalysed by 5,6-dimethylbenzimidazole synthase: bluB (BDL_2711).
- Dimethylallyl phosphate + Reduced FMN => Prenylated FMNH2. Dimethylallyl phosphate + Reduced FMN <=> Prenylated FMNH2 + Orthophosphate (R11225, EC 2.5.1.129). Catalysed by flavin prenyltransferase: BDL_2334.
- FMN => Reduced FMN. Reduced FMN + NADP+ <=> FMN + NADPH + H+ (R05706, EC 1.5.1.38). Catalysed by FMN reductase: BDL_4735.
- FAD => FADH2. FADH2 + NAD+ <=> FAD + NADH + H+ (R09748, EC 1.5.1.36). Catalysed by flavin-dependent trigonelline monooxygenase, reductase component: BDL_191.
- Dimethylallyl diphosphate => Dimethylallyl phosphate. Dimethylallyl diphosphate + H2O <=> Dimethylallyl phosphate + Orthophosphate (R12896, EC 3.6.1.-). Catalysed by ADP-ribose diphosphatase: BDL_801.
- Prenol => Dimethylallyl phosphate. Prenol + ATP <=> Dimethylallyl phosphate + ADP (R12897, EC 2.7.1.-). Catalysed by hydroxyethylthiazole kinase: BDL_4422.

Compounds on the reference map, across all species:
FAD; GTP; FMN; D-Ribulose 5-phosphate; Dimethylallyl diphosphate; Riboflavin; Ribitol; Reduced riboflavin; 5-Amino-6-(5'-phosphoribosylamino)uracil; 2,5-Diamino-6-(5-phospho-D-ribosylamino)pyrimidin-4(3H)-one; FADH2; Prenol; Lumichrome; Reduced FMN; Dimethylbenzimidazole; 6,7-Dimethyl-8-(D-ribityl)lumazine; 5-Amino-6-(5'-phospho-D-ribitylamino)uracil; 5-Amino-6-(1-D-ribitylamino)uracil; 7-Hydroxy-6-methyl-8-ribityllumazine; L-3,4-Dihydroxybutan-2-one 4-phosphate; 2-Amino-5-formylamino-6-(5-phospho-D-ribosylamino)pyrimidin-4(3H)-one; 2,5-Diamino-6-(5-phospho-D-ribitylamino)pyrimidin-4(3H)-one; Dimethylallyl phosphate; Prenylated FMNH2

Related pathways:
- Pentose phosphate pathway; Pentose and glucuronate interconversions; Purine metabolism; Porphyrin metabolism; Terpenoid backbone biosynthesis
